# Biosynthesis of cofactors - Paralysiella testudinis
KEGG pathway ptes01240
Organism: Paralysiella testudinis (Prokaryotes > Bacteria > Betaproteobacteria > Paralysiella)
The steps and any description are KEGG's general ones. This genome's genes are matched to them by orthology.
Class: Pathway map

[Heme biosynthesis, plants and bacteria, glutamate => heme (module M00121, complete in this genome)]
1) L-Glutamate => L-Glutamyl-tRNA(Glu). tRNA(Glu) + L-Glutamate + ATP <=> L-Glutamyl-tRNA(Glu) + Diphosphate + AMP (R05578, EC 6.1.1.17). Catalysed by glutamyl-tRNA synthetase: JQU52_06915.
2) L-Glutamyl-tRNA(Glu) => (S)-4-Amino-5-oxopentanoate. L-Glutamyl-tRNA(Glu) + NADPH + H+ <=> (S)-4-Amino-5-oxopentanoate + tRNA(Glu) + NADP+ (R04109, EC 1.2.1.70). Catalysed by glutamyl-tRNA reductase: JQU52_08085.
3) (S)-4-Amino-5-oxopentanoate => 5-Aminolevulinate. 5-Aminolevulinate <=> (S)-4-Amino-5-oxopentanoate (R02272, EC 5.4.3.8). Catalysed by glutamate-1-semialdehyde 2,1-aminomutase: hemL (JQU52_10025).
4) 5-Aminolevulinate => Porphobilinogen. 2 5-Aminolevulinate <=> Porphobilinogen + 2 H2O (R00036, EC 4.2.1.24). Catalysed by porphobilinogen synthase: hemB (JQU52_09180).
5) Porphobilinogen => Hydroxymethylbilane. 4 Porphobilinogen + H2O <=> Hydroxymethylbilane + 4 Ammonia (R00084, EC 2.5.1.61). Catalysed by hydroxymethylbilane synthase: hemC (JQU52_05970).
6) Hydroxymethylbilane => Uroporphyrinogen III. Hydroxymethylbilane <=> Uroporphyrinogen III + H2O (R03165, EC 4.2.1.75). Catalysed by uroporphyrinogen-III synthase: JQU52_05975.
7) Uroporphyrinogen III => Coproporphyrinogen III. Uroporphyrinogen III <=> Coproporphyrinogen III + 4 CO2 (R03197, EC 4.1.1.37). Catalysed by uroporphyrinogen decarboxylase: JQU52_05990.
8) Coproporphyrinogen III => Protoporphyrinogen IX. Coproporphyrinogen III + Oxygen <=> Protoporphyrinogen IX + 2 CO2 + 2 H2O (R03220, EC 1.3.3.3). Catalysed by coproporphyrinogen III oxidase: hemF (JQU52_06625). Alternatively: Coproporphyrinogen III + 2 S-Adenosyl-L-methionine <=> Protoporphyrinogen IX + 2 CO2 + 2 L-Methionine + 2 5'-Deoxyadenosine (R06895, EC 1.3.98.3). Catalysed by oxygen-independent coproporphyrinogen III oxidase: hemN (JQU52_10755).
9) Protoporphyrinogen IX => Protoporphyrin. Protoporphyrinogen IX + 3 Acceptor <=> Protoporphyrin + 3 Reduced acceptor (R12605, EC 1.3.99.-). Catalysed by protoporphyrinogen IX oxidase: JQU52_10010.
10) Protoporphyrin => Heme. Protoporphyrin + Fe2+ <=> Heme + 2 H+ (R00310, EC 4.98.1.1). Catalysed by protoporphyrin/coproporphyrin ferrochelatase: JQU52_00505.

[Pimeloyl-ACP biosynthesis, BioC-BioH pathway, malonyl-ACP => pimeloyl-ACP (module M00572, complete in this genome)]
1) Malonyl-[acyl-carrier protein] => Malonyl-[acp] methyl ester. S-Adenosyl-L-methionine + Malonyl-[acyl-carrier protein] <=> S-Adenosyl-L-homocysteine + Malonyl-[acp] methyl ester (R09543, EC 2.1.1.197). Catalysed by malonyl-CoA O-methyltransferase: JQU52_02410, bioC (JQU52_11475).
2) Malonyl-[acp] methyl ester => 3-Ketoglutaryl-[acp] methyl ester. Malonyl-[acp] methyl ester + Malonyl-[acyl-carrier protein] <=> 3-Ketoglutaryl-[acp] methyl ester + CO2 + Acyl-carrier protein (R10115, EC 2.3.1.179, 2.3.1.41). Catalysed by 3-oxoacyl-[acyl-carrier-protein] synthase I: JQU52_00615, JQU52_04050; 3-oxoacyl-[acyl-carrier-protein] synthase II: fabF (JQU52_00455), JQU52_00600.
3) 3-Ketoglutaryl-[acp] methyl ester => 3-Hydroxyglutaryl-[acp] methyl ester. 3-Ketoglutaryl-[acp] methyl ester + NADPH + H+ <=> 3-Hydroxyglutaryl-[acp] methyl ester + NADP+ (R10116, EC 1.1.1.100). Catalysed by 3-oxoacyl-[acyl-carrier protein] reductase: fabG (JQU52_00605), fabG (JQU52_04465), fabG (JQU52_11680).
4) 3-Hydroxyglutaryl-[acp] methyl ester => Enoylglutaryl-[acp] methyl ester. 3-Hydroxyglutaryl-[acp] methyl ester <=> Enoylglutaryl-[acp] methyl ester + H2O (R10117, EC 4.2.1.59). Catalysed by 3-hydroxyacyl-[acyl-carrier-protein] dehydratase: fabZ (JQU52_04250).
5) Enoylglutaryl-[acp] methyl ester => Glutaryl-[acp] methyl ester. Enoylglutaryl-[acp] methyl ester + NADPH + H+ <=> Glutaryl-[acp] methyl ester + NADP+ (R10118, EC 1.3.1.10). Catalysed by enoyl-[acyl-carrier protein] reductase I: fabI (JQU52_02480), fabI (JQU52_13225).
6) Glutaryl-[acp] methyl ester => 3-Ketopimeloyl-[acp] methyl ester. Glutaryl-[acp] methyl ester + Malonyl-[acyl-carrier protein] <=> 3-Ketopimeloyl-[acp] methyl ester + CO2 + Acyl-carrier protein (R10119, EC 2.3.1.179, 2.3.1.41). Catalysed by 3-oxoacyl-[acyl-carrier-protein] synthase I: JQU52_00615, JQU52_04050; 3-oxoacyl-[acyl-carrier-protein] synthase II: fabF, JQU52_00600.
7) 3-Ketopimeloyl-[acp] methyl ester => 3-Hydroxypimeloyl-[acp] methyl ester. 3-Ketopimeloyl-[acp] methyl ester + NADPH + H+ <=> 3-Hydroxypimeloyl-[acp] methyl ester + NADP+ (R10120, EC 1.1.1.100). Catalysed by 3-oxoacyl-[acyl-carrier protein] reductase: fabG.
8) 3-Hydroxypimeloyl-[acp] methyl ester => Enoylpimeloyl-[acp] methyl ester. 3-Hydroxypimeloyl-[acp] methyl ester <=> Enoylpimeloyl-[acp] methyl ester + H2O (R10121, EC 4.2.1.59). Catalysed by 3-hydroxyacyl-[acyl-carrier-protein] dehydratase: fabZ.
9) Enoylpimeloyl-[acp] methyl ester => Pimeloyl-[acyl-carrier protein] methyl ester. Enoylpimeloyl-[acp] methyl ester + NADPH + H+ <=> Pimeloyl-[acyl-carrier protein] methyl ester + NADP+ (R10122, EC 1.3.1.10). Catalysed by enoyl-[acyl-carrier protein] reductase I: fabI.
10) Pimeloyl-[acyl-carrier protein] methyl ester => Pimeloyl-[acyl-carrier protein]. Pimeloyl-[acyl-carrier protein] methyl ester + H2O <=> Pimeloyl-[acyl-carrier protein] + Methanol (R09725, EC 3.1.1.85). Catalysed by pimeloyl-[acyl-carrier protein] methyl ester esterase: bioH (JQU52_02415).

[Ubiquinone biosynthesis, prokaryotes, chorismate (+ polyprenyl-PP) => ubiquinol (module M00117, complete in this genome)]
1) Chorismate <=> 4-Hydroxybenzoate. 4-Hydroxybenzoate + Pyruvate <=> Chorismate (R01302, EC 4.1.3.40). Catalysed by chorismate lyase: JQU52_11120.
2) 4-Hydroxybenzoate + all-trans-Polyprenyl diphosphate => 4-Hydroxy-3-polyprenylbenzoate. all-trans-Polyprenyl diphosphate + 4-Hydroxybenzoate <=> 4-Hydroxy-3-polyprenylbenzoate + Diphosphate (R05000, EC 2.5.1.39). Catalysed by 4-hydroxybenzoate polyprenyltransferase: ubiA (JQU52_11115).
3) 4-Hydroxy-3-polyprenylbenzoate => 2-Polyprenylphenol. 2-Polyprenylphenol + CO2 <=> 4-Hydroxy-3-polyprenylbenzoate (R04985, EC 4.1.1.98). Catalysed by 4-hydroxy-3-polyprenylbenzoate decarboxylase: ubiD (JQU52_10550); flavin prenyltransferase: JQU52_12855.
4) 2-Polyprenylphenol => 2-Polyprenyl-6-hydroxyphenol. 2-Polyprenylphenol + NADPH + H+ + Oxygen <=> 2-Polyprenyl-6-hydroxyphenol + NADP+ + H2O (R08768, EC 1.14.13.240). Catalysed by 2-polyprenylphenol 6-hydroxylase: JQU52_07550.
5) 2-Polyprenyl-6-hydroxyphenol => 2-Polyprenyl-6-methoxyphenol. 2-Polyprenyl-6-hydroxyphenol + S-Adenosyl-L-methionine <=> 2-Polyprenyl-6-methoxyphenol + S-Adenosyl-L-homocysteine (R08769, EC 2.1.1.222). Catalysed by 2-polyprenyl-6-hydroxyphenyl methylase / 3-demethylubiquinone-9 3-methyltransferase: ubiG (JQU52_13870).
6) 2-Polyprenyl-6-methoxyphenol => 2-Methoxy-6-all-trans-polyprenyl-1,4-benzoquinol. 2-Polyprenyl-6-methoxyphenol + Oxygen <=> 2-Methoxy-6-all-trans-polyprenyl-1,4-benzoquinol + H2O (R12658, EC 1.14.13.-). Catalysed by 2-octaprenyl-6-methoxyphenol hydroxylase: JQU52_07545.
7) 2-Methoxy-6-all-trans-polyprenyl-1,4-benzoquinol => 5-Methoxy-2-methyl-3-(all-trans-polyprenyl)benzene-1,4-diol. S-Adenosyl-L-methionine + 2-Methoxy-6-all-trans-polyprenyl-1,4-benzoquinol <=> S-Adenosyl-L-homocysteine + 5-Methoxy-2-methyl-3-(all-trans-polyprenyl)benzene-1,4-diol (R09737, EC 2.1.1.201). Catalysed by demethylmenaquinone methyltransferase / 2-methoxy-6-polyprenyl-1,4-benzoquinol methylase: ubiE (JQU52_08105).
8) 5-Methoxy-2-methyl-3-(all-trans-polyprenyl)benzene-1,4-diol => 3-Demethylubiquinol. 5-Methoxy-2-methyl-3-(all-trans-polyprenyl)benzene-1,4-diol + Reduced acceptor + Oxygen <=> 3-Demethylubiquinol + Acceptor + H2O (R12067, EC 1.14.99.60). Catalysed by 3-demethoxyubiquinol 3-hydroxylase: coq7 (JQU52_11795).
9) 3-Demethylubiquinol => Ubiquinol. S-Adenosyl-L-methionine + 3-Demethylubiquinol <=> S-Adenosyl-L-homocysteine + Ubiquinol (R12657, EC 2.1.1.64). Catalysed by 2-polyprenyl-6-hydroxyphenyl methylase / 3-demethylubiquinone-9 3-methyltransferase: ubiG.

[Tetrahydrofolate biosynthesis, GTP => THF (module M00126, complete in this genome)]
1) GTP => Formamidopyrimidine nucleoside triphosphate. GTP + H2O <=> Formamidopyrimidine nucleoside triphosphate (R00428, EC 3.5.4.16). Catalysed by GTP cyclohydrolase IB: JQU52_12530.
2) Formamidopyrimidine nucleoside triphosphate => 2,5-Diaminopyrimidine nucleoside triphosphate. Formamidopyrimidine nucleoside triphosphate + H2O <=> 2,5-Diaminopyrimidine nucleoside triphosphate + Formate (R05046, EC 3.5.4.16). Catalysed by GTP cyclohydrolase IB: JQU52_12530.
3) 2,5-Diaminopyrimidine nucleoside triphosphate <=> 2,5-Diamino-6-(5'-triphosphoryl-3',4'-trihydroxy-2'-oxopentyl)-amino-4-oxopyrimidine (R05048, EC 3.5.4.16). Catalysed by GTP cyclohydrolase IB: JQU52_12530.
4) 2,5-Diamino-6-(5'-triphosphoryl-3',4'-trihydroxy-2'-oxopentyl)-amino-4-oxopyrimidine => 7,8-Dihydroneopterin 3'-triphosphate. 7,8-Dihydroneopterin 3'-triphosphate + H2O <=> 2,5-Diamino-6-(5'-triphosphoryl-3',4'-trihydroxy-2'-oxopentyl)-amino-4-oxopyrimidine (R04639, EC 3.5.4.16). Catalysed by GTP cyclohydrolase IB: JQU52_12530.
5) 7,8-Dihydroneopterin 3'-triphosphate => Dihydroneopterin phosphate. 7,8-Dihydroneopterin 3'-triphosphate + H2O <=> Dihydroneopterin phosphate + Diphosphate (R04638, EC 3.6.1.67). Catalysed by dihydroneopterin triphosphate diphosphatase: nudB (JQU52_08910).
6) Dihydroneopterin phosphate => 7,8-Dihydroneopterin. Reaction R04621. No gene is listed for this step.
7) 7,8-Dihydroneopterin => 6-(Hydroxymethyl)-7,8-dihydropterin. 7,8-Dihydroneopterin <=> Glycolaldehyde + 6-(Hydroxymethyl)-7,8-dihydropterin (R03504, EC 4.1.2.25). Catalysed by 7,8-dihydroneopterin aldolase/epimerase/oxygenase: folB (JQU52_07205).
8) 6-(Hydroxymethyl)-7,8-dihydropterin => 6-Hydroxymethyl-7,8-dihydropterin diphosphate. ATP + 6-(Hydroxymethyl)-7,8-dihydropterin <=> AMP + 6-Hydroxymethyl-7,8-dihydropterin diphosphate (R03503, EC 2.7.6.3). Catalysed by 2-amino-4-hydroxy-6-hydroxymethyldihydropteridine diphosphokinase: folK (JQU52_12955).
9) From the product of step 7: 6-(Hydroxymethyl)-7,8-dihydropterin => Dihydropteroate. 6-(Hydroxymethyl)-7,8-dihydropterin + 4-Aminobenzoate <=> Dihydropteroate + H2O (R03066, EC 2.5.1.15). Catalysed by dihydropteroate synthase: folP (JQU52_07105).
10) From the product of step 8: 6-Hydroxymethyl-7,8-dihydropterin diphosphate => Dihydropteroate. 6-Hydroxymethyl-7,8-dihydropterin diphosphate + 4-Aminobenzoate <=> Diphosphate + Dihydropteroate (R03067, EC 2.5.1.15). Catalysed by dihydropteroate synthase: folP.
11) Dihydropteroate => Dihydrofolate. ATP + Dihydropteroate + L-Glutamate <=> ADP + Orthophosphate + Dihydrofolate (R02237, EC 6.3.2.12, 6.3.2.17). Catalysed by dihydrofolate synthase / folylpolyglutamate synthase: folC (JQU52_09890).
12) Dihydrofolate <=> Tetrahydrofolate. Tetrahydrofolate + NAD+ <=> Dihydrofolate + NADH + H+ (R00936, EC 1.5.1.3). Catalysed by dihydrofolate reductase: JQU52_09730. Alternatively: Tetrahydrofolate + NADP+ <=> Dihydrofolate + NADPH + H+ (R00939, EC 1.5.1.3). Catalysed by dihydrofolate reductase: JQU52_09730.

[De novo pyrimidine biosynthesis, glutamine (+ PRPP) => UMP (module M00051, complete in this genome)]
1) L-Glutamine => Carbamoyl phosphate. 2 ATP + L-Glutamine + HCO3- + H2O <=> 2 ADP + Orthophosphate + L-Glutamate + Carbamoyl phosphate (R00575, EC 6.3.5.5). Catalysed by carbamoyl-phosphate synthase large subunit: carB (JQU52_06315); carbamoyl-phosphate synthase small subunit: carA (JQU52_06300).
2) Carbamoyl phosphate => N-Carbamoyl-L-aspartate. Carbamoyl phosphate + L-Aspartate <=> Orthophosphate + N-Carbamoyl-L-aspartate (R01397, EC 2.1.3.2). Catalysed by aspartate carbamoyltransferase catalytic subunit: pyrB (JQU52_01650); aspartate carbamoyltransferase regulatory subunit: JQU52_01640.
3) N-Carbamoyl-L-aspartate => (S)-Dihydroorotate. (S)-Dihydroorotate + H2O <=> N-Carbamoyl-L-aspartate (R01993, EC 3.5.2.3). Catalysed by dihydroorotase: pyrC (JQU52_07050).
4) (S)-Dihydroorotate => Orotate. (S)-Dihydroorotate + Quinone <=> Orotate + Hydroquinone (R01868, EC 1.3.5.2). Catalysed by dihydroorotate dehydrogenase: JQU52_02000.
5) Orotate + 5-Phospho-alpha-D-ribose 1-diphosphate => Orotidine 5'-phosphate. Orotidine 5'-phosphate + Diphosphate <=> Orotate + 5-Phospho-alpha-D-ribose 1-diphosphate (R01870, EC 2.4.2.10). Catalysed by orotate phosphoribosyltransferase: pyrE (JQU52_14475).
6) Orotidine 5'-phosphate => UMP. Orotidine 5'-phosphate <=> UMP + CO2 (R00965, EC 4.1.1.23). Catalysed by orotidine-5'-phosphate decarboxylase: pyrF (JQU52_09650).

[Pyrimidine ribonucleotide biosynthesis, UMP => UDP/UTP,CDP/CTP (module M00052, complete in this genome)]
1) UMP <=> UDP. ATP + UMP <=> ADP + UDP (R00158, EC 2.7.4.22). Catalysed by uridylate kinase: JQU52_04205.
2) UDP <=> UTP. ATP + UDP <=> ADP + UTP (R00156, EC 2.7.4.6). Catalysed by nucleoside-diphosphate kinase: ndk (JQU52_13075).
3) UTP => CTP. ATP + UTP + Ammonia <=> ADP + Orthophosphate + CTP (R00571, EC 6.3.4.2). Catalysed by CTP synthase: JQU52_08380. Alternatively: ATP + UTP + L-Glutamine + H2O <=> ADP + Orthophosphate + CTP + L-Glutamate (R00573, EC 6.3.4.2). Catalysed by CTP synthase: JQU52_08380.
4) CTP <=> CDP. ATP + CDP <=> ADP + CTP (R00570, EC 2.7.4.6). Catalysed by nucleoside-diphosphate kinase: ndk.

[Coenzyme A biosynthesis, pantothenate => CoA (module M00120, complete in this genome)]
1) Pantothenate => D-4'-Phosphopantothenate. ATP + Pantothenate <=> ADP + D-4'-Phosphopantothenate (R03018, EC 2.7.1.33). Catalysed by biotin---[acetyl-CoA-carboxylase] ligase / type III pantothenate kinase: JQU52_03210.
2) D-4'-Phosphopantothenate => (R)-4'-Phosphopantothenoyl-L-cysteine. CTP + D-4'-Phosphopantothenate + L-Cysteine <=> CMP + Diphosphate + (R)-4'-Phosphopantothenoyl-L-cysteine (R04231, EC 6.3.2.5). Catalysed by phosphopantothenoylcysteine decarboxylase / phosphopantothenate---cysteine ligase: coaBC (JQU52_11010).
3) (R)-4'-Phosphopantothenoyl-L-cysteine => Pantetheine 4'-phosphate. (R)-4'-Phosphopantothenoyl-L-cysteine <=> Pantetheine 4'-phosphate + CO2 (R03269, EC 4.1.1.36). Catalysed by phosphopantothenoylcysteine decarboxylase / phosphopantothenate---cysteine ligase: coaBC.
4) Pantetheine 4'-phosphate => Dephospho-CoA. ATP + Pantetheine 4'-phosphate <=> Diphosphate + Dephospho-CoA (R03035, EC 2.7.7.3). Catalysed by pantetheine-phosphate adenylyltransferase: coaD (JQU52_13420).
5) Dephospho-CoA => CoA. ATP + Dephospho-CoA <=> ADP + CoA (R00130, EC 2.7.1.24). Catalysed by dephospho-CoA kinase: JQU52_00375.

[Biotin biosynthesis, pimeloyl-ACP/CoA => biotin (module M00123, complete in this genome)]
1) Pimeloyl-[acyl-carrier protein] => 8-Amino-7-oxononanoate. Pimeloyl-[acyl-carrier protein] + L-Alanine <=> 8-Amino-7-oxononanoate + Acyl-carrier protein + CO2 (R10124, EC 2.3.1.47). Catalysed by 8-amino-7-oxononanoate synthase: bioF (JQU52_11480).
2) New starting compound: Pimeloyl-CoA => 8-Amino-7-oxononanoate. Pimeloyl-CoA + L-Alanine <=> 8-Amino-7-oxononanoate + CoA + CO2 (R03210, EC 2.3.1.47). Catalysed by 8-amino-7-oxononanoate synthase: bioF.
3) 8-Amino-7-oxononanoate => 7,8-Diaminononanoate. S-Adenosyl-L-methionine + 8-Amino-7-oxononanoate <=> S-Adenosyl-4-methylthio-2-oxobutanoate + 7,8-Diaminononanoate (R03231, EC 2.6.1.62). Catalysed by adenosylmethionine---8-amino-7-oxononanoate aminotransferase: bioA (JQU52_03440).
4) 7,8-Diaminononanoate => Dethiobiotin. ATP + 7,8-Diaminononanoate + CO2 <=> ADP + Orthophosphate + Dethiobiotin (R03182, EC 6.3.3.3). Catalysed by dethiobiotin synthetase: bioD (JQU52_07160).
5) Dethiobiotin => Biotin. Dethiobiotin + Sulfur donor + 2 S-Adenosyl-L-methionine + 2 e- + 2 H+ <=> Biotin + 2 L-Methionine + 2 5'-Deoxyadenosine (R01078, EC 2.8.1.6). Catalysed by biotin synthase: bioB (JQU52_05185).

[Molybdenum cofactor biosynthesis, GTP => molybdenum cofactor (module M00880, complete in this genome)]
1) GTP => (8S)-3',8-Cyclo-7,8-dihydroguanosine 5'-triphosphate. GTP + S-Adenosyl-L-methionine + Reduced acceptor <=> (8S)-3',8-Cyclo-7,8-dihydroguanosine 5'-triphosphate + 5'-Deoxyadenosine + L-Methionine + Acceptor (R09394, EC 4.1.99.22). Catalysed by GTP 3',8-cyclase: moaA (JQU52_09850).
2) (8S)-3',8-Cyclo-7,8-dihydroguanosine 5'-triphosphate => Precursor Z. (8S)-3',8-Cyclo-7,8-dihydroguanosine 5'-triphosphate + H2O <=> Precursor Z + Diphosphate (R11372, EC 4.6.1.17). Catalysed by cyclic pyranopterin monophosphate synthase: moaC (JQU52_09860).
3) Precursor Z => Molybdopterin. Precursor Z + 2 Thiocarboxy-[sulfur-carrier protein] <=> Molybdopterin + 2 Sulfur-carrier protein (R09395, EC 2.8.1.12). Catalysed by molybdopterin synthase catalytic subunit: JQU52_09870.
4) Molybdopterin => Adenylated molybdopterin. ATP + Molybdopterin <=> Diphosphate + Adenylated molybdopterin (R09726, EC 2.7.7.75). Catalysed by molybdopterin adenylyltransferase: mog (JQU52_13640).
5) Adenylated molybdopterin => Molybdoenzyme molybdenum cofactor. Adenylated molybdopterin + Molybdate <=> Molybdoenzyme molybdenum cofactor + AMP + H2O (R09735, EC 2.10.1.1). Catalysed by molybdopterin molybdotransferase: JQU52_09845.

[Adenine ribonucleotide biosynthesis, IMP => ADP,ATP (module M00049, complete in this genome)]
1) IMP => N6-(1,2-Dicarboxyethyl)-AMP. GTP + IMP + L-Aspartate <=> GDP + Orthophosphate + N6-(1,2-Dicarboxyethyl)-AMP (R01135, EC 6.3.4.4). Catalysed by adenylosuccinate synthase: JQU52_11660.
2) N6-(1,2-Dicarboxyethyl)-AMP => AMP. N6-(1,2-Dicarboxyethyl)-AMP <=> Fumarate + AMP (R01083, EC 4.3.2.2). Catalysed by adenylosuccinate lyase: purB (JQU52_02375).
3) AMP => ADP. ATP + AMP <=> 2 ADP (R00127, EC 2.7.4.3). Catalysed by adenylate kinase: adk (JQU52_13185).
4) ADP => ATP. ATP + NDP <=> ADP + Nucleoside triphosphate (R00331, EC 2.7.4.6). Catalysed by nucleoside-diphosphate kinase: ndk.

[C1-unit interconversion, prokaryotes (module M00140, complete in this genome)]
1) Tetrahydrofolate => 5,10-Methylenetetrahydrofolate. 5,10-Methylenetetrahydrofolate + Glycine + H2O <=> Tetrahydrofolate + L-Serine (R00945, EC 2.1.2.1). Catalysed by glycine hydroxymethyltransferase: JQU52_06955.
2) 5,10-Methylenetetrahydrofolate <=> 5,10-Methenyltetrahydrofolate. 5,10-Methylenetetrahydrofolate + NADP+ <=> 5,10-Methenyltetrahydrofolate + NADPH (R01220, EC 1.5.1.5). Catalysed by methylenetetrahydrofolate dehydrogenase (NADP+) / methenyltetrahydrofolate cyclohydrolase: folD (JQU52_03835).
3) 5,10-Methenyltetrahydrofolate <=> 10-Formyltetrahydrofolate. 5,10-Methenyltetrahydrofolate + H2O <=> 10-Formyltetrahydrofolate + H+ (R01655, EC 3.5.4.9). Catalysed by methylenetetrahydrofolate dehydrogenase (NADP+) / methenyltetrahydrofolate cyclohydrolase: folD.
4) 10-Formyltetrahydrofolate => Tetrahydrofolate. Tetrahydrofolate + Formate + ATP <=> ADP + Orthophosphate + 10-Formyltetrahydrofolate (R00943, EC 6.3.4.3). Catalysed by formate--tetrahydrofolate ligase: JQU52_14220.

[Lipoic acid biosynthesis, plants and bacteria, octanoyl-ACP => dihydrolipoyl-E2/H (module M00881, complete in this genome)]
1) Octanoyl-[acp] => [Lipoyl-carrier protein E2]-N6-octanoyl-L-lysine. Octanoyl-[acp] + Lipoyl-carrier protein E2 <=> [Lipoyl-carrier protein E2]-N6-octanoyl-L-lysine + Acyl-carrier protein (R12427, EC 2.3.1.181). Catalysed by lipoyl(octanoyl) transferase: lipB (JQU52_06040).
2) [Lipoyl-carrier protein E2]-N6-octanoyl-L-lysine => Enzyme N6-(dihydrolipoyl)lysine. [Lipoyl-carrier protein E2]-N6-octanoyl-L-lysine + [Fe-S] cluster scaffold protein carrying a [4Fe-4S]2+ cluster + 2 S-Adenosyl-L-methionine + 2 Reduced [2Fe-2S] ferredoxin + 8 H+ <=> Enzyme N6-(dihydrolipoyl)lysine + [Fe-S] cluster scaffold protein + 2 Hydrogen sulfide + 4 Fe2+ + 2 L-Methionine + 2 5'-Deoxyadenosine + 2 Oxidized [2Fe-2S] ferredoxin (R12423, EC 2.8.1.8). Catalysed by lipoyl synthase: lipA (JQU52_06045).
3) From the substrate of step 1: Octanoyl-[acp] => [Glycine cleavage system H]-N6-octanoyl-L-lysine. Octanoyl-[acp] + Glycine cleavage system H <=> [Glycine cleavage system H]-N6-octanoyl-L-lysine + Acyl-carrier protein (R12428, EC 2.3.1.181). Catalysed by lipoyl(octanoyl) transferase: lipB.
4) [Glycine cleavage system H]-N6-octanoyl-L-lysine => Dihydrolipoylprotein. [Glycine cleavage system H]-N6-octanoyl-L-lysine + [Fe-S] cluster scaffold protein carrying a [4Fe-4S]2+ cluster + 2 S-Adenosyl-L-methionine + 2 Reduced [2Fe-2S] ferredoxin + 8 H+ <=> Dihydrolipoylprotein + [Fe-S] cluster scaffold protein + 2 Hydrogen sulfide + 4 Fe2+ + 2 L-Methionine + 2 5'-Deoxyadenosine + 2 Oxidized [2Fe-2S] ferredoxin (R12424, EC 2.8.1.8). Catalysed by lipoyl synthase: lipA.

[Glutathione biosynthesis, glutamate => glutathione (module M00118, complete in this genome)]
1) L-Glutamate => gamma-L-Glutamyl-L-cysteine. ATP + L-Glutamate + L-Cysteine <=> ADP + Orthophosphate + gamma-L-Glutamyl-L-cysteine (R00894, EC 6.3.2.2). Catalysed by glutamate---cysteine ligase: gshA (JQU52_07885).
2) gamma-L-Glutamyl-L-cysteine => Glutathione. ATP + gamma-L-Glutamyl-L-cysteine + Glycine <=> ADP + Orthophosphate + Glutathione (R00497, EC 6.3.2.3). Catalysed by glutathione synthase: gshB (JQU52_07900).

[Riboflavin biosynthesis, plants and bacteria, GTP => riboflavin/FMN/FAD (module M00125, partly present)]
1) GTP => 2,5-Diamino-6-(5-phospho-D-ribosylamino)pyrimidin-4(3H)-one. GTP + 4 H2O <=> Formate + 2,5-Diamino-6-(5-phospho-D-ribosylamino)pyrimidin-4(3H)-one + 2 Orthophosphate (R00425, EC 3.5.4.25). Catalysed by GTP cyclohydrolase II: ribA (JQU52_09620); 3,4-dihydroxy 2-butanone 4-phosphate synthase / GTP cyclohydrolase II: ribB (JQU52_12045).
2) 2,5-Diamino-6-(5-phospho-D-ribosylamino)pyrimidin-4(3H)-one => 5-Amino-6-(5'-phosphoribosylamino)uracil. 2,5-Diamino-6-(5-phospho-D-ribosylamino)pyrimidin-4(3H)-one + H2O <=> 5-Amino-6-(5'-phosphoribosylamino)uracil + Ammonia (R03459, EC 3.5.4.26). Catalysed by diaminohydroxyphosphoribosylaminopyrimidine deaminase / 5-amino-6-(5-phosphoribosylamino)uracil reductase: ribD (JQU52_10455).
3) 5-Amino-6-(5'-phosphoribosylamino)uracil => 5-Amino-6-(5'-phospho-D-ribitylamino)uracil. 5-Amino-6-(5'-phospho-D-ribitylamino)uracil + NADP+ <=> 5-Amino-6-(5'-phosphoribosylamino)uracil + NADPH + H+ (R03458, EC 1.1.1.193). Catalysed by diaminohydroxyphosphoribosylaminopyrimidine deaminase / 5-amino-6-(5-phosphoribosylamino)uracil reductase: ribD.
4) 5-Amino-6-(5'-phospho-D-ribitylamino)uracil => 5-Amino-6-(1-D-ribitylamino)uracil. Reaction R07280. No gene is listed for this step.
5) New starting compound: D-Ribulose 5-phosphate => L-3,4-Dihydroxybutan-2-one 4-phosphate. D-Ribulose 5-phosphate <=> L-3,4-Dihydroxybutan-2-one 4-phosphate + Formate (R07281, EC 4.1.99.12). Catalysed by 3,4-dihydroxy 2-butanone 4-phosphate synthase / GTP cyclohydrolase II: ribB.
6) 5-Amino-6-(1-D-ribitylamino)uracil + L-3,4-Dihydroxybutan-2-one 4-phosphate => 6,7-Dimethyl-8-(D-ribityl)lumazine. 5-Amino-6-(1-D-ribitylamino)uracil + L-3,4-Dihydroxybutan-2-one 4-phosphate <=> 6,7-Dimethyl-8-(D-ribityl)lumazine + 2 H2O + Orthophosphate (R04457, EC 2.5.1.78). Catalysed by 6,7-dimethyl-8-ribityllumazine synthase: JQU52_12070.
7) 6,7-Dimethyl-8-(D-ribityl)lumazine => Riboflavin. 2 6,7-Dimethyl-8-(D-ribityl)lumazine <=> Riboflavin + 5-Amino-6-(1-D-ribitylamino)uracil (R00066, EC 2.5.1.9). Catalysed by riboflavin synthase: JQU52_12035.
8) Riboflavin => FMN. ATP + Riboflavin <=> ADP + FMN (R00549, EC 2.7.1.26). Catalysed by riboflavin kinase / FMN adenylyltransferase: ribF (JQU52_00555).
9) FMN => FAD. ATP + FMN <=> Diphosphate + FAD (R00161, EC 2.7.7.2). Catalysed by riboflavin kinase / FMN adenylyltransferase: ribF.

[Thiamine biosynthesis, prokaryotes, AIR (+ DXP/glycine) => TMP/TPP (module M00895, partly present)]
1) Sulfur-carrier protein => Adenylyl-[sulfur-carrier protein]. Reaction R07459. No gene is listed for this step.
2) Adenylyl-[sulfur-carrier protein] => Thiocarboxy-[sulfur-carrier protein]. Reaction R07461. No gene is listed for this step.
3) New starting compound: Glycine => Iminoglycine. Glycine + Oxygen <=> Iminoglycine + Hydrogen peroxide (R07463, EC 1.4.3.19). Catalysed by glycine oxidase: JQU52_05905.
4) 1-Deoxy-D-xylulose 5-phosphate + Iminoglycine + Thiocarboxy-[sulfur-carrier protein] => 2-[(2R,5Z)-2-Carboxy-4-methylthiazol-5(2H)-ylidene]ethyl phosphate. 1-Deoxy-D-xylulose 5-phosphate + Iminoglycine + Thiocarboxy-[sulfur-carrier protein] <=> 2-[(2R,5Z)-2-Carboxy-4-methylthiazol-5(2H)-ylidene]ethyl phosphate + Sulfur-carrier protein + 2 H2O (R10247, EC 2.8.1.10). Catalysed by thiazole synthase: JQU52_05920.
5) 2-[(2R,5Z)-2-Carboxy-4-methylthiazol-5(2H)-ylidene]ethyl phosphate => 2-(2-Carboxy-4-methylthiazol-5-yl)ethyl phosphate. Reaction R09977. No gene is listed for this step.
6) New starting compound: Aminoimidazole ribotide => 4-Amino-2-methyl-5-(phosphooxymethyl)pyrimidine. Aminoimidazole ribotide + S-Adenosyl-L-methionine <=> 4-Amino-2-methyl-5-(phosphooxymethyl)pyrimidine + 5'-Deoxyadenosine + L-Methionine + Formate + CO (R03472, EC 4.1.99.17). Catalysed by phosphomethylpyrimidine synthase: thiC (JQU52_05880).
7) 4-Amino-2-methyl-5-(phosphooxymethyl)pyrimidine => 4-Amino-5-hydroxymethyl-2-methylpyrimidine diphosphate. ATP + 4-Amino-2-methyl-5-(phosphooxymethyl)pyrimidine <=> ADP + 4-Amino-5-hydroxymethyl-2-methylpyrimidine diphosphate (R04509, EC 2.7.4.7). Catalysed by hydroxymethylpyrimidine/phosphomethylpyrimidine kinase: thiD (JQU52_12925).
8) 4-Amino-5-hydroxymethyl-2-methylpyrimidine diphosphate + 2-(2-Carboxy-4-methylthiazol-5-yl)ethyl phosphate => Thiamin monophosphate. 4-Amino-5-hydroxymethyl-2-methylpyrimidine diphosphate + 2-(2-Carboxy-4-methylthiazol-5-yl)ethyl phosphate <=> Thiamin monophosphate + Diphosphate + CO2 (R10712, EC 2.5.1.3). Catalysed by thiamine-phosphate pyrophosphorylase: thiE (JQU52_00475).
9) Thiamin monophosphate => Thiamin diphosphate. ATP + Thiamin monophosphate <=> ADP + Thiamin diphosphate (R00617, EC 2.7.4.16). Catalysed by thiamine-monophosphate kinase: thiL (JQU52_14350).

[Pyridoxal phosphate biosynthesis, erythrose-4P => pyridoxal-P (module M00124, partly present)]
1) D-Erythrose 4-phosphate <=> 4-Phospho-D-erythronate. Reaction R01825. No gene is listed for this step.
2) 4-Phospho-D-erythronate <=> 2-Oxo-3-hydroxy-4-phosphobutanoate. Reaction R04210. No gene is listed for this step.
3) 2-Oxo-3-hydroxy-4-phosphobutanoate <=> O-Phospho-4-hydroxy-L-threonine. O-Phospho-4-hydroxy-L-threonine + 2-Oxoglutarate <=> 2-Oxo-3-hydroxy-4-phosphobutanoate + L-Glutamate (R05085, EC 2.6.1.52). Catalysed by phosphoserine aminotransferase: serC (JQU52_08955).
4) O-Phospho-4-hydroxy-L-threonine => 2-Amino-3-oxo-4-phosphonooxybutyrate. O-Phospho-4-hydroxy-L-threonine + NAD+ <=> 2-Amino-3-oxo-4-phosphonooxybutyrate + NADH + H+ (R05681, EC 1.1.1.262). Catalysed by 4-hydroxythreonine-4-phosphate dehydrogenase: pdxA (JQU52_05235).
5) 2-Amino-3-oxo-4-phosphonooxybutyrate => 3-Amino-2-oxopropyl phosphate. 2-Amino-3-oxo-4-phosphonooxybutyrate <=> 3-Amino-2-oxopropyl phosphate + CO2 (R07406, EC 1.1.1.262). Catalysed by 4-hydroxythreonine-4-phosphate dehydrogenase: pdxA.
6) 3-Amino-2-oxopropyl phosphate => Pyridoxine phosphate. 3-Amino-2-oxopropyl phosphate + 1-Deoxy-D-xylulose 5-phosphate <=> Pyridoxine phosphate + Orthophosphate + 2 H2O (R05838, EC 2.6.99.2). Catalysed by pyridoxine 5-phosphate synthase: pdxJ (JQU52_11600).
7) Pyridoxine phosphate => Pyridoxal phosphate. Pyridoxine phosphate + Oxygen <=> Hydrogen peroxide + Pyridoxal phosphate (R00278, EC 1.4.3.5). Catalysed by pyridoxamine 5'-phosphate oxidase: pdxH (JQU52_08090).

[Pantothenate biosynthesis, valine/L-aspartate => pantothenate (module M00119, partly present)]
1) L-Valine <=> 3-Methyl-2-oxobutanoic acid. L-Valine + 2-Oxoglutarate <=> 3-Methyl-2-oxobutanoic acid + L-Glutamate (R01214, EC 2.6.1.42). Catalysed by branched-chain amino acid aminotransferase: JQU52_09085.
2) 3-Methyl-2-oxobutanoic acid => 2-Dehydropantoate. 5,10-Methylenetetrahydrofolate + 3-Methyl-2-oxobutanoic acid + H2O <=> Tetrahydrofolate + 2-Dehydropantoate (R01226, EC 2.1.2.11). Catalysed by 3-methyl-2-oxobutanoate hydroxymethyltransferase: panB (JQU52_12940).
3) 2-Dehydropantoate => (R)-Pantoate. Reaction R02472. No gene is listed for this step.
4) New starting compound: L-Aspartate => beta-Alanine. Reaction R00489. No gene is listed for this step.
5) (R)-Pantoate + beta-Alanine => Pantothenate. ATP + (R)-Pantoate + beta-Alanine <=> AMP + Diphosphate + Pantothenate (R02473, EC 6.3.2.1). Catalysed by pantoate--beta-alanine ligase: JQU52_09395.

[Further reactions]
- Uroporphyrinogen III => Precorrin 2. 2 S-Adenosyl-L-methionine + Uroporphyrinogen III <=> 2 S-Adenosyl-L-homocysteine + Precorrin 2 (R03194, EC 2.1.1.107). Catalysed by uroporphyrin-III C-methyltransferase: JQU52_05980.
- 1,4-Dihydroxy-2-naphthoyl-CoA => 1,4-Dihydroxy-2-naphthoate. 1,4-Dihydroxy-2-naphthoyl-CoA + H2O <=> 1,4-Dihydroxy-2-naphthoate + CoA (R07262, EC 3.1.2.28). Catalysed by 1,4-dihydroxy-2-naphthoyl-CoA hydrolase: JQU52_11670.
- 1,4-Dihydroxy-2-naphthoate + all-trans-Polyprenyl diphosphate => Demethylmenaquinol. all-trans-Polyprenyl diphosphate + 1,4-Dihydroxy-2-naphthoate <=> Demethylmenaquinol + Diphosphate + CO2 (R10757, EC 2.5.1.74). Catalysed by 1,4-dihydroxy-2-naphthoate polyprenyltransferase: menA (JQU52_04905).
- Demethylmenaquinol => Menaquinol. Demethylmenaquinol + S-Adenosyl-L-methionine <=> Menaquinol + S-Adenosyl-L-homocysteine (R09736, EC 2.1.1.163). Catalysed by demethylmenaquinone methyltransferase / 2-methoxy-6-polyprenyl-1,4-benzoquinol methylase: ubiE.
- Coproporphyrin III => Fe-coproporphyrin III. Fe-coproporphyrin III + 2 H+ <=> Coproporphyrin III + Fe2+ (R11329, EC 4.99.1.9). Catalysed by protoporphyrin/coproporphyrin ferrochelatase: JQU52_00505.
- Nicotinate D-ribonucleotide => Deamino-NAD+. ATP + Nicotinate D-ribonucleotide <=> Diphosphate + Deamino-NAD+ (R03005, EC 2.7.7.18). Catalysed by nicotinate-nucleotide adenylyltransferase: nadD (JQU52_00715).
- Deamino-NAD+ => NAD+. ATP + Deamino-NAD+ + Ammonia <=> AMP + Diphosphate + NAD+ (R00189, EC 6.3.1.5). Catalysed by NAD+ synthase: nadE (JQU52_08095).
- D-Glucose 1-phosphate => UDP-glucose. UTP + D-Glucose 1-phosphate <=> Diphosphate + UDP-glucose (R00289, EC 2.7.7.9). Catalysed by UTP--glucose-1-phosphate uridylyltransferase: galU (JQU52_05870).
- UDP-glucose => UDP-glucuronate. UDP-glucose + H2O + 2 NAD+ <=> UDP-glucuronate + 2 NADH + 2 H+ (R00286, EC 1.1.1.22). Catalysed by UDPglucose 6-dehydrogenase: JQU52_03030.
- 8-Amino-7-(carboxyamino)nonanoate => Dethiobiotin. 8-Amino-7-(carboxyamino)nonanoate + ATP <=> Dethiobiotin + ADP + Orthophosphate (R12934, EC 6.3.3.3). Catalysed by dethiobiotin synthetase: bioD.
- Chorismate => 4-Amino-4-deoxychorismate. Chorismate + L-Glutamine <=> 4-Amino-4-deoxychorismate + L-Glutamate (R01716, EC 2.6.1.85). Catalysed by para-aminobenzoate synthetase / 4-amino-4-deoxychorismate lyase: JQU52_05330.
- 4-Amino-4-deoxychorismate => 4-Aminobenzoate. 4-Amino-4-deoxychorismate <=> 4-Aminobenzoate + Pyruvate (R05553, EC 4.1.3.38). Catalysed by para-aminobenzoate synthetase / 4-amino-4-deoxychorismate lyase: JQU52_05330.
- Phylloquinone => Phylloquinol. Phylloquinone + NADH + H+ <=> Phylloquinol + NAD+ (R03816, EC 1.6.5.2). Catalysed by NAD(P)H dehydrogenase (quinone): wrbA (JQU52_14145).
- GTP => 7,8-Dihydroneopterin 3'-triphosphate. GTP + H2O <=> 7,8-Dihydroneopterin 3'-triphosphate + Formate (R00424, EC 3.5.4.16). Catalysed by GTP cyclohydrolase IB: JQU52_12530.
- 7,8-Dihydroneopterin 3'-triphosphate => 6-Pyruvoyltetrahydropterin. 7,8-Dihydroneopterin 3'-triphosphate <=> 6-Pyruvoyltetrahydropterin + Triphosphate (R04286, EC 4.2.3.12). Catalysed by 6-pyruvoyltetrahydropterin/6-carboxytetrahydropterin synthase: queD (JQU52_06025).
- 4-Methyl-5-(2-phosphooxyethyl)thiazole + 4-Amino-5-hydroxymethyl-2-methylpyrimidine diphosphate => Thiamin monophosphate. 4-Amino-5-hydroxymethyl-2-methylpyrimidine diphosphate + 4-Methyl-5-(2-phosphooxyethyl)thiazole <=> Diphosphate + Thiamin monophosphate (R03223, EC 2.5.1.3). Catalysed by thiamine-phosphate pyrophosphorylase: thiE.
- Menaquinone => Menaquinol. Menaquinone + H+ + NADH <=> Menaquinol + NAD+ (R02964, EC 1.6.5.2). Catalysed by NAD(P)H dehydrogenase (quinone): wrbA.
- NAD+ => NADP+. ATP + NAD+ <=> ADP + NADP+ (R00104, EC 2.7.1.23). Catalysed by NAD+ kinase: JQU52_12100.
- Dihydrofolate <=> Folate. Dihydrofolate + NAD+ <=> Folate + NADH + H+ (R02235, EC 1.5.1.3). Catalysed by dihydrofolate reductase: JQU52_09730.
- Folate => Tetrahydrofolate. Tetrahydrofolate + 2 NAD+ <=> Folate + 2 NADH + 2 H+ (R00937, EC 1.5.1.3). Catalysed by dihydrofolate reductase: JQU52_09730.
- Tetrahydrofolate <=> THF-L-glutamate. ATP + Tetrahydrofolate + L-Glutamate <=> ADP + Orthophosphate + THF-L-glutamate (R00942, EC 6.3.2.17). Catalysed by dihydrofolate synthase / folylpolyglutamate synthase: folC.
- Folate => Tetrahydrofolate. Tetrahydrofolate + 2 NADP+ <=> Folate + 2 NADPH + 2 H+ (R00940, EC 1.5.1.3). Catalysed by dihydrofolate reductase: JQU52_09730.
- Dihydrofolate <=> Folate. Dihydrofolate + NADP+ <=> Folate + NADPH + H+ (R02236, EC 1.5.1.3). Catalysed by dihydrofolate reductase: JQU52_09730.
- 4-Amino-5-hydroxymethyl-2-methylpyrimidine => 4-Amino-2-methyl-5-(phosphooxymethyl)pyrimidine. ATP + 4-Amino-5-hydroxymethyl-2-methylpyrimidine <=> ADP + 4-Amino-2-methyl-5-(phosphooxymethyl)pyrimidine (R03471, EC 2.7.1.49). Catalysed by hydroxymethylpyrimidine/phosphomethylpyrimidine kinase: thiD.
- Enzyme N6-(dihydrolipoyl)lysine <=> Enzyme N6-(lipoyl)lysine. Enzyme N6-(dihydrolipoyl)lysine + NAD+ <=> Enzyme N6-(lipoyl)lysine + NADH + H+ (R07618, EC 1.8.1.4). Catalysed by dihydrolipoyl dehydrogenase: lpdA (JQU52_08465), JQU52_09760, lpdA (JQU52_11290).
- L-Methionine => S-Adenosyl-L-methionine. Orthophosphate + Diphosphate + S-Adenosyl-L-methionine <=> ATP + L-Methionine + H2O (R00177, EC 2.5.1.6). Catalysed by S-adenosylmethionine synthetase: JQU52_03175.
- Nicotinamide => Nicotinate. Nicotinamide + H2O <=> Nicotinate + Ammonia (R01268, EC 3.5.1.19). Catalysed by nicotinamidase/pyrazinamidase: JQU52_02960.
- Nicotinate => Nicotinate D-ribonucleotide. Nicotinate D-ribonucleotide + Diphosphate + ADP + Orthophosphate <=> Nicotinate + 5-Phospho-alpha-D-ribose 1-diphosphate + ATP + H2O + H+ (R01724, EC 6.3.4.21). Catalysed by nicotinate phosphoribosyltransferase: pncB (JQU52_11360).
- L-Cysteine => [Enzyme]-S-sulfanylcysteine. [Enzyme]-cysteine + L-Cysteine <=> [Enzyme]-S-sulfanylcysteine + L-Alanine (R07460, EC 2.8.1.7). Catalysed by cysteine desulfurase: JQU52_13435.
- 7,8-Dihydrobiopterin => Tetrahydrobiopterin. Tetrahydrobiopterin + NADP+ <=> 7,8-Dihydrobiopterin + NADPH + H+ (R11765, EC 1.5.1.3). Catalysed by dihydrofolate reductase: JQU52_09730.
- THF-polyglutamate <=> THF-polyglutamate. ATP + THF-polyglutamate(n) + L-Glutamate <=> ADP + Orthophosphate + THF-polyglutamate(n+1) (R04241, EC 6.3.2.17). Catalysed by dihydrofolate synthase / folylpolyglutamate synthase: folC.

[Modules complete in this genome]
- Tetrahydrofolate biosynthesis, GTP => THF (M00126)
- Adenine ribonucleotide biosynthesis, IMP => ADP,ATP (M00049)
- De novo pyrimidine biosynthesis, glutamine (+ PRPP) => UMP (M00051)
- Pyrimidine ribonucleotide biosynthesis, UMP => UDP/UTP,CDP/CTP (M00052)
- C1-unit interconversion, prokaryotes (M00140)
- Ubiquinone biosynthesis, prokaryotes, chorismate (+ polyprenyl-PP) => ubiquinol (M00117)
- Glutathione biosynthesis, glutamate => glutathione (M00118)
- Coenzyme A biosynthesis, pantothenate => CoA (M00120)
- Heme biosynthesis, plants and bacteria, glutamate => heme (M00121)
- Biotin biosynthesis, pimeloyl-ACP/CoA => biotin (M00123)
- Pimeloyl-ACP biosynthesis, BioC-BioH pathway, malonyl-ACP => pimeloyl-ACP (M00572)
- Lipoic acid biosynthesis, plants and bacteria, octanoyl-ACP => dihydrolipoyl-E2/H (M00881)
- Molybdenum cofactor biosynthesis, GTP => molybdenum cofactor (M00880)
